One subsystem of Lactobacillus salivarius strain JCM 1040 (Tjmoutinho/Lactobacillus), a genome-scale metabolic model of Ligilactobacillus salivarius: 39 reactions and 35 genes.
The model file names no subsystems; reactions are grouped by the subsystem or pathway that their identifiers have in BiGG, VMH, KEGG or MetaCyc, so a group may be only a fragment of its pathway.

1. ATP:CMP phosphotransferase, EC 2.7.4.14, 2.7.4.25
   ATP + CMP + H+ <-> ADP + CDP  (cytosol)
   Genes: 1624__SBML_DOT7SBML_DOT__peg_._1812

2. 2'-Deoxycytidine diphosphate:oxidized-thioredoxin 2'-oxidoreductase, EC 1.17.4.1
   CDP + trdrd -> H2O + dCDP + trdox  (cytosol)
   Genes: 1624__SBML_DOT7SBML_DOT__peg_._266 and 1624__SBML_DOT7SBML_DOT__peg_._267 and 1624__SBML_DOT7SBML_DOT__peg_._268

3. ATP:dCDP phosphotransferase, EC 2.7.4.6
   ATP + dCDP <-> ADP + dCTP  (cytosol)
   Genes: 1624__SBML_DOT7SBML_DOT__peg_._1107

4. ATP:dCMP phosphotransferase, EC 2.7.4.14, 2.7.4.25
   ATP + H+ + dCMP <-> ADP + dCDP  (cytosol)
   Genes: 1624__SBML_DOT7SBML_DOT__peg_._1812

5. NADPH:oxidized-thioredoxin oxidoreductase, EC 1.6.4.5, 1.8.1.9
   NADPH + H+ + trdox <-> NADP + trdrd  (cytosol)
   Genes: 1624__SBML_DOT7SBML_DOT__peg_._1407 or 1624__SBML_DOT7SBML_DOT__peg_._753

6. 2'-Deoxyuridine 5'-triphosphate:oxydized-thioredoxin 2'-oxidoreductase, EC 1.17.4.2
   CTP + trdrd -> H2O + dCTP + trdox  (cytosol)
   Genes: 1624__SBML_DOT7SBML_DOT__peg_._366

7. 2'-Deoxyuridine 5'-triphosphate:oxydized-thioredoxin 2'-oxidoreductase, EC 1.17.4.2
   UTP + trdrd -> H2O + dUTP + trdox  (cytosol)
   Genes: 1624__SBML_DOT7SBML_DOT__peg_._366

8. ATP:dUDP phosphotransferase, EC 2.7.4.6
   ATP + dUDP <-> ADP + dUTP  (cytosol)
   Genes: 1624__SBML_DOT7SBML_DOT__peg_._1107

9. dUTP nucleotidohydrolase, EC 3.6.1.19, 3.6.1.23
   H2O + dUTP -> PPi + 2 H+ + dUMP  (cytosol)
   Genes: 1624__SBML_DOT7SBML_DOT__peg_._285

10. ATP:deoxyuridine 5'-phosphotransferase, EC 2.7.1.21
   ATP + Deoxyuridine <-> ADP + H+ + dUMP  (cytosol)
   Genes: 1624__SBML_DOT7SBML_DOT__peg_._1558

11. ATP:dUMP phosphotransferase, EC 2.7.4.4, 2.7.4.9
   ATP + H+ + dUMP <-> ADP + dUDP  (cytosol)
   Genes: 1624__SBML_DOT7SBML_DOT__peg_._1579

12. 5,10-Methylenetetrahydrofolate:dUMP C-methyltransferase, EC 2.1.1.45
   5-10-Methylenetetrahydrofolate + dUMP -> dTMP + Dihydrofolate  (cytosol)
   Genes: 1624__SBML_DOT7SBML_DOT__peg_._1678

13. ATP:thymidine 5'-phosphotransferase, EC 2.7.1.21
   ATP + Thymidine <-> ADP + H+ + dTMP  (cytosol)
   Genes: 1624__SBML_DOT7SBML_DOT__peg_._1558

14. ATP:dTMP phosphotransferase, EC 2.7.4.12, 2.7.4.13, 2.7.4.9
   ATP + H+ + dTMP <-> ADP + dTDP  (cytosol)
   Genes: 1624__SBML_DOT7SBML_DOT__peg_._258

15. ATP:dTDP phosphotransferase, EC 2.7.4.6
   ATP + dTDP <-> ADP + TTP  (cytosol)
   Genes: 1624__SBML_DOT7SBML_DOT__peg_._1107

16. 2'-Deoxyuridine 5'-diphosphate:oxidized-thioredoxin 2'-oxidoreductase, EC 1.17.4.1
   UDP + trdrd -> H2O + dUDP + trdox  (cytosol)
   Genes: 1624__SBML_DOT7SBML_DOT__peg_._266 and 1624__SBML_DOT7SBML_DOT__peg_._267 and 1624__SBML_DOT7SBML_DOT__peg_._268

17. ATP:CDP phosphotransferase, EC 2.7.4.6
   ATP + CDP <-> ADP + CTP  (cytosol)
   Genes: 1624__SBML_DOT7SBML_DOT__peg_._1107

18. UTP:ammonia ligase(ADP-forming), EC 6.3.4.2
   ATP + NH3 + UTP <-> ADP + Phosphate + CTP + 2 H+  (cytosol)
   Genes: 1624__SBML_DOT7SBML_DOT__peg_._1314 or 1624__SBML_DOT7SBML_DOT__peg_._1222

19. dCMP aminohydrolase, EC 3.5.4.12
   H2O + H+ + dCMP -> NH3 + dUMP  (cytosol)
   Genes: 1624__SBML_DOT7SBML_DOT__peg_._1649

20. Orotidine-5'-phosphate:diphosphate phospho-alpha-D-ribosyl-transferase, EC 2.4.2.10
   PRPP + Orotate -> PPi + H+ + Orotidylic acid  (cytosol)
   Genes: 1624__SBML_DOT7SBML_DOT__peg_._1737 or 1624__SBML_DOT7SBML_DOT__peg_._1637

21. orotidine-5'-phosphate carboxy-lyase (UMP-forming), EC 4.1.1.23
   H+ + Orotidylic acid -> CO2 + UMP  (cytosol)
   Genes: 1624__SBML_DOT7SBML_DOT__peg_._1736

22. GTP:uridine 5'-phosphotransferase, EC 2.7.1.48
   GTP + Uridine <-> GDP + H+ + UMP  (cytosol)
   Genes: 1624__SBML_DOT7SBML_DOT__peg_._1720

23. ATP:UMP phosphotransferase, EC 2.7.4.14, 2.7.4.22, 2.7.4.4
   ATP + H+ + UMP <-> ADP + UDP  (cytosol)
   Genes: 1624__SBML_DOT7SBML_DOT__peg_._428 or 1624__SBML_DOT7SBML_DOT__peg_._1579

24. ATP:uridine 5'-phosphotransferase, EC 2.7.1.48
   ATP + Uridine <-> ADP + H+ + UMP  (cytosol)
   Genes: 1624__SBML_DOT7SBML_DOT__peg_._1720

25. ITP:uridine 5'-phosphotransferase, EC 2.7.1.48
   ITP + Uridine <-> H+ + IDP + UMP  (cytosol)
   Genes: 1624__SBML_DOT7SBML_DOT__peg_._1720

26. ITP:cytidine 5'-phosphotransferase, EC 2.7.1.48
   ITP + Cytidine <-> CMP + H+ + IDP  (cytosol)
   Genes: 1624__SBML_DOT7SBML_DOT__peg_._1812

27. (S)-Dihydroorotate amidohydrolase, EC 3.5.2.3
   H2O + S-Dihydroorotate <-> H+ + N-Carbamoyl-L-aspartate  (cytosol)
   Genes: 1624__SBML_DOT7SBML_DOT__peg_._1173

28. GTP:cytidine 5'-phosphotransferase, EC 2.7.1.-, 2.7.1.48
   GTP + Cytidine <-> GDP + CMP + H+  (cytosol)
   Genes: 1624__SBML_DOT7SBML_DOT__peg_._1720

29. hydrogen-carbonate:L-glutamine amido-ligase (ADP-forming, carbamate-phosphorylating), EC 6.3.5.5
   H2O + 2 ATP + L-Glutamine + H2CO3 -> 2 ADP + Phosphate + L-Glutamate + 2 H+ + Carbamoylphosphate  (cytosol)
   Genes: (1624__SBML_DOT7SBML_DOT__peg_._1174 or 1624__SBML_DOT7SBML_DOT__peg_._1734) and (1624__SBML_DOT7SBML_DOT__peg_._1175 or 1624__SBML_DOT7SBML_DOT__peg_._1735)

30. Carbamoyl-phosphate:L-aspartate carbamoyltransferase, EC 2.1.3.2
   L-Aspartate + Carbamoylphosphate -> Phosphate + H+ + N-Carbamoyl-L-aspartate  (cytosol)
   Genes: 1624__SBML_DOT7SBML_DOT__peg_._1172

31. ATP:cytidine 5'-phosphotransferase, EC 2.7.1.-, 2.7.1.213, 2.7.1.48
   ATP + Cytidine <-> ADP + CMP + H+  (cytosol)
   Genes: 1624__SBML_DOT7SBML_DOT__peg_._1720

32. Deoxycytidine aminohydrolase, EC 3.5.4.14, 3.5.4.5
   H2O + H+ + Deoxycytidine -> NH3 + Deoxyuridine  (cytosol)
   Genes: 1624__SBML_DOT7SBML_DOT__peg_._1503

33. Cytidine aminohydrolase, EC 3.5.4.5
   H2O + H+ + Cytidine -> NH3 + Uridine  (cytosol)
   Genes: 1624__SBML_DOT7SBML_DOT__peg_._1503

34. Uridine:phosphate alpha-D-ribosyltransferase, EC 2.4.2.2, 2.4.2.3
   Phosphate + Uridine <-> Uracil + Ribose 1-phosphate  (cytosol)
   Genes: 1624__SBML_DOT7SBML_DOT__peg_._1236

35. uracil hydro-lyase (adding D-ribose 5-phosphate;pseudouridine-5'-phosphate-forming), EC 3.2.-.-, 4.2.1.70
   Uracil + ribose-5-phosphate -> H2O + Pseudouridine 5'-phosphate  (cytosol)
   Genes: (1624__SBML_DOT7SBML_DOT__peg_._1414 or 1624__SBML_DOT7SBML_DOT__peg_._1415) and 1624__SBML_DOT7SBML_DOT__peg_._1731 and 1624__SBML_DOT7SBML_DOT__peg_._1849

36. UMP:diphosphate phospho-alpha-D-ribosyltransferase, EC 2.4.2.9
   Uracil + PRPP -> PPi + H+ + UMP  (cytosol)
   Genes: 1624__SBML_DOT7SBML_DOT__peg_._1562 and 1624__SBML_DOT7SBML_DOT__peg_._1732

37. ATP:UDP phosphotransferase, EC 2.7.4.6
   ATP + UDP <-> ADP + UTP  (cytosol)
   Genes: 1624__SBML_DOT7SBML_DOT__peg_._1107

38. UTP:L-glutamine amido-ligase (ADP-forming), EC 6.3.4.2
   H2O + ATP + L-Glutamine + UTP -> ADP + Phosphate + L-Glutamate + CTP + 2 H+  (cytosol)
   Genes: 1624__SBML_DOT7SBML_DOT__peg_._1314 or 1624__SBML_DOT7SBML_DOT__peg_._1222

39. UTP:cytidine 5'-phosphotransferase, EC 2.7.1.48
   UTP + Cytidine <-> UDP + CMP + H+  (cytosol)
   Genes: 1624__SBML_DOT7SBML_DOT__peg_._1720

Subsystem: Pyrimidine metabolism